Reactions with no subsystem in an organism or community that the file does not name (part 353 of 453)
Subsystem of ATLASmodel_new (apachecolab/GEM-Generation-Pipeline), a genome-scale metabolic model of an organism or community that the file does not name. It holds 133845 reactions.

102758. R101812
   Inositol 1-phosphate + Ferric gluconate <=> myo-Inositol + 2 D-Gluconic acid + 6-Phospho-D-gluconate

102759. R103030
   sn-Glycero-3-phospho-1-inositol + 1-Acylglycerol <=> myo-Inositol + 1-Acyl-sn-glycero-3-phosphoglycerol

102760. R103032
   sn-Glycero-3-phospho-1-inositol + 2-(alpha-D-Galactosyl)-sn-glycerol 3-phosphate <=> myo-Inositol + alpha-D-Glucosylpoly(glycerol phosphate)

102761. R103033
   sn-Glycero-3-phospho-1-inositol + Digalactosyl-diacylglycerol <=> myo-Inositol + Glycerophosphoglycoglycerolipid

102762. R103034
   sn-Glycero-3-phospho-1-inositol + alpha-Kojibiosyldiacylglycerol <=> myo-Inositol + Glycerophosphoglycoglycerolipid

102763. R103405
   alpha-D-Galactosyl-(1->3)-1D-myo-inositol + Boivinide A <=> myo-Inositol + Thevetin A

102764. R103406
   alpha-D-Galactosyl-(1->3)-1D-myo-inositol + trans-Crocetin (beta-D-glucosyl) (beta-D-gentibiosyl) ester <=> myo-Inositol + Crocin

102765. R103411
   alpha-D-Galactosyl-(1->3)-1D-myo-inositol + Bis(beta-D-glucosyl) crocetin <=> myo-Inositol + trans-Crocetin (beta-D-glucosyl) (beta-D-gentibiosyl) ester

102766. R103413
   alpha-D-Galactosyl-(1->3)-1D-myo-inositol + 26-Deglucoprotodioscin <=> myo-Inositol + Protodioscin

102767. R103414
   alpha-D-Galactosyl-(1->3)-1D-myo-inositol + Cyanidin 3-O-(beta-D-xylosyl-(1->2)-beta-D-galactoside) <=> myo-Inositol + Cyanidin 3-O-(6''-glucosyl-2''-xylosylgalactoside)

102768. R103416
   alpha-D-Galactosyl-(1->3)-1D-myo-inositol + 26-Desgluco-avenacoside B <=> myo-Inositol + Avenacoside B

102769. R103418
   alpha-D-Galactosyl-(1->3)-1D-myo-inositol + Stachyose <=> myo-Inositol + Verbascose

102770. R103422
   alpha-D-Galactosyl-(1->3)-1D-myo-inositol + Linamarin <=> myo-Inositol + Linustatin

102771. R103424
   alpha-D-Galactosyl-(1->3)-1D-myo-inositol + 2-Acylglycerol <=> myo-Inositol + 2-Acyl-3-O-(beta-D-galactosyl)-sn-glycerol

102772. R103425
   alpha-D-Galactosyl-(1->3)-1D-myo-inositol + 1-Alkyl-2-acylglycerol <=> myo-Inositol + Galactosyl-1-alkyl-2-acylglycerol

102773. R103426
   alpha-D-Galactosyl-(1->3)-1D-myo-inositol + 1,2-Diacyl-3-beta-D-galactosyl-sn-glycerol <=> myo-Inositol + Digalactosyl-diacylglycerol

102774. R103427
   alpha-D-Galactosyl-(1->3)-1D-myo-inositol + 2-(2-Hydroxyacyl)sphingosine <=> myo-Inositol + 1-(beta-D-Galactosyl)-2-(2-hydroxyacyl)sphingosine

102775. R103428
   alpha-D-Galactosyl-(1->3)-1D-myo-inositol + 6F-alpha-D-Galactosylsucrose <=> myo-Inositol + Sesamose

102776. R103431
   alpha-D-Galactosyl-(1->3)-1D-myo-inositol + N-Acetyl-beta-D-glucosaminyl-1,2-alpha-D-mannosyl-1,3-(R1)-beta-D-mannosyl-R2 <=> myo-Inositol + alpha-D-Mannosyl-1,6-(N-acetyl-beta-D-glucosaminyl-1,2-alpha-D-mannosyl-1,3)-beta-D-mannosyl-R

102777. R103432
   alpha-D-Galactosyl-(1->3)-1D-myo-inositol + Verbascose <=> myo-Inositol + alpha-Galactosyl-(1-6)-alpha-galactosyl-(1-6)-alpha-galactosyl-(1-6)-alpha-galactosyl-(1-6)-alpha-glucosyl-(1-2)-beta-fructose

102778. R103433
   alpha-D-Galactosyl-(1->3)-1D-myo-inositol + 4-Hydroxyphenylethanol <=> myo-Inositol + Salidroside

102779. R103434
   alpha-D-Galactosyl-(1->3)-1D-myo-inositol + Sarsasapogenin 3-O-4G-rhamnosylsophoroside <=> myo-Inositol + Parillin

102780. R103435
   alpha-D-Galactosyl-(1->3)-1D-myo-inositol + Melezitose <=> myo-Inositol + Isolychnose

102781. R103436
   alpha-D-Galactosyl-(1->3)-1D-myo-inositol + Lotaustralin <=> myo-Inositol + Neolinustatin

102782. R103437
   alpha-D-Galactosyl-(1->3)-1D-myo-inositol + Geniposide <=> myo-Inositol + Genipin 1-beta-gentiobioside

102783. R103438
   alpha-D-Galactosyl-(1->3)-1D-myo-inositol + Verbascoside <=> myo-Inositol + Echinacoside

102784. R103439
   alpha-D-Galactosyl-(1->3)-1D-myo-inositol + Patrinoside <=> myo-Inositol + Kanokoside D

102785. R105595
   N-Acetyl-beta-D-glucosaminyl-(1->3)-N-acetyl-D-galactosaminyl-R + 1-O-[2-(Acetylamino)-2-deoxy-alpha-D-glucopyranosyl]-D-myo-Inositol <=> myo-Inositol + N-Acetyl-beta-D-glucosaminyl-(1->6)-[N-acetyl-beta-D-glucosaminyl-(1->3)]-N-acetyl-alpha-D-galactosaminyl-R

102786. R113444
   5-O-Methyl-myo-inositol + Cammaconine <=> myo-Inositol + Talatizamine

102787. R113445
   5-O-Methyl-myo-inositol + Lucidin <=> myo-Inositol + Lucidin omega-methyl ether

102788. R126891
   H2O + Indole-3-acetyl-myo-inositol <=> myo-Inositol + Indole-3-acetate

102789. R127422
   H2O + 1-Hexadecanoyl-2-(9Z-octadecenoyl)-sn-glycero-3-phospho-1'-myo-inositol <=> myo-Inositol + 1-Hexadecanoyl-2-(9Z-octadecenoyl)-sn-glycero-3-phosphate

102790. R127412
   H2O + 1-Hexadecanoyl-2-(9Z-octadecenoyl)-sn-glycero-3-phosphocholine <=> Choline + 1-Hexadecanoyl-2-(9Z-octadecenoyl)-sn-glycero-3-phosphate

102791. R127414
   H2O + 1-Hexadecanoyl-2-(9Z-octadecenoyl)-sn-glycero-3-phosphoethanolamine <=> Ethanolamine + 1-Hexadecanoyl-2-(9Z-octadecenoyl)-sn-glycero-3-phosphate

102792. R127417
   H2O + 1-Hexadecanoyl-2-(9Z-octadecenoyl)-sn-glycero-3-phosphoserine <=> L-Serine + 1-Hexadecanoyl-2-(9Z-octadecenoyl)-sn-glycero-3-phosphate

102793. R127420
   H2O + 1-Hexadecanoyl-2-(9Z-octadecenoyl)-sn-glycero-3-phospho-sn-glycerol 3'-phosphate <=> sn-Glycerol 3-phosphate + 1-Hexadecanoyl-2-(9Z-octadecenoyl)-sn-glycero-3-phosphate

102794. R127424
   Orthophosphate + 1-Hexadecanoyl-2-(9Z-octadecenoyl)-sn-glycerol <=> H2O + 1-Hexadecanoyl-2-(9Z-octadecenoyl)-sn-glycero-3-phosphate

102795. R130636
   H2O + 1-Hexadecanoyl-2-(9Z-octadecenoyl)-sn-glycero-3-cytidine-5'-diphosphate <=> CMP + 1-Hexadecanoyl-2-(9Z-octadecenoyl)-sn-glycero-3-phosphate

102796. R130637
   Orthophosphate + 1-Hexadecanoyl-2-(9Z-octadecenoyl)-sn-glycero-3-phosphate <=> H2O + 1-Hexadecanoyl-2-(9Z-octadecenoyl)-sn-glycero-3-pyrophosphate

102797. R127425
   H2O + 1-Hexadecanoyl-2-(9Z-octadecenoyl)-sn-glycero-3-pyrophosphate <=> Diphosphate + 1-Hexadecanoyl-2-(9Z-octadecenoyl)-sn-glycerol

102798. R113153
   Glycerophosphoglycerol + 1-Hexadecanoyl-2-(9Z-octadecenoyl)-sn-glycero-3-phospho-sn-glycerol <=> Bis(glycerophospho)-glycerol + 1-Hexadecanoyl-2-(9Z-octadecenoyl)-sn-glycerol

102799. R127411
   H2O + 1-Hexadecanoyl-2-(9Z-octadecenoyl)-sn-glycero-3-phosphocholine <=> Choline phosphate + 1-Hexadecanoyl-2-(9Z-octadecenoyl)-sn-glycerol

102800. R127413
   H2O + 1-Hexadecanoyl-2-(9Z-octadecenoyl)-sn-glycero-3-phosphoethanolamine <=> Ethanolamine phosphate + 1-Hexadecanoyl-2-(9Z-octadecenoyl)-sn-glycerol

102801. R127416
   H2O + 1-Hexadecanoyl-2-(9Z-octadecenoyl)-sn-glycero-3-phosphoserine <=> O-Phospho-L-serine + 1-Hexadecanoyl-2-(9Z-octadecenoyl)-sn-glycerol

102802. R127418
   H2O + 1-Hexadecanoyl-2-(9Z-octadecenoyl)-sn-glycero-3-phospho-sn-glycerol <=> sn-Glycerol 3-phosphate + 1-Hexadecanoyl-2-(9Z-octadecenoyl)-sn-glycerol

102803. R127423
   H2O + 1-Hexadecanoyl-2-(9Z-octadecenoyl)-sn-glycero-3-phospho-1'-myo-inositol <=> Inositol 1-phosphate + 1-Hexadecanoyl-2-(9Z-octadecenoyl)-sn-glycerol

102804. R101813
   Inositol 1-phosphate + 1-O-Hexadecyl-sn-glycerol <=> 1-Hexadecanol + sn-Glycero-3-phospho-1-inositol

102805. R101817
   Inositol 1-phosphate + 3-beta-D-Galactosyl-sn-glycerol <=> D-Glucose + sn-Glycero-3-phospho-1-inositol

102806. R126882
   H2O + 1-Acylglycerophosphoinositol <=> Carboxylate + sn-Glycero-3-phospho-1-inositol

102807. R127783
   H2O + sn-Glycero-3-phospho-1-inositol <=> sn-Glycerol 3-phosphate + myo-Inositol

102808. R127491
   H2O + CDP-1L-myo-inositol <=> CDP + myo-Inositol

102809. R113873
   CDP + Calcium gluconate <=> CMP + D-Gluconic acid + 6-Phospho-D-gluconate

102810. R90830
   Raffinose + Cellobionate <=> D-Gluconic acid + Lychnose

102811. R94411
   D-Mannitol 1-phosphate + Calcium gluconate <=> D-Gluconic acid + 6-Phospho-D-gluconate + Mannitol

102812. R94421
   D-Mannitol 1-phosphate + Copper gluconate <=> D-Gluconic acid + 6-Phospho-D-gluconate + Mannitol

102813. R94422
   D-Mannitol 1-phosphate + Ferric gluconate <=> 2 D-Gluconic acid + 6-Phospho-D-gluconate + Mannitol

102814. R94910
   beta-D-Fructose 2,6-bisphosphate + Copper gluconate <=> D-Gluconic acid + 6-Phospho-D-gluconate + beta-D-Fructose 2-phosphate

102815. R94911
   beta-D-Fructose 2,6-bisphosphate + Ferric gluconate <=> 2 D-Gluconic acid + 6-Phospho-D-gluconate + beta-D-Fructose 2-phosphate

102816. R95407
   2-Deoxy-D-ribose 5-phosphate + Copper gluconate <=> D-Gluconic acid + 6-Phospho-D-gluconate + Deoxyribose

102817. R95400
   2-Deoxy-D-ribose 5-phosphate + 2-(beta-D-Glucosyl)-sn-glycerol <=> Deoxyribose + 2-(alpha-D-Galactosyl)-sn-glycerol 3-phosphate

102818. R95401
   2-Deoxy-D-ribose 5-phosphate + Anandamide <=> Deoxyribose + Phospho-anandamide

102819. R95403
   2-Deoxy-D-ribose 5-phosphate + 5-Fluorodeoxyuridine <=> Deoxyribose + 5-Fluorodeoxyuridine monophosphate

102820. R95404
   2-Deoxy-D-ribose 5-phosphate + (4S)-4,5-Dihydroxypentan-2,3-dione <=> Deoxyribose + (4S)-4-Hydroxy-5-phosphonooxypentane-2,3-dione

102821. R95408
   2-Deoxy-D-ribose 5-phosphate + Ferric gluconate <=> 2 D-Gluconic acid + 6-Phospho-D-gluconate + Deoxyribose

102822. R100429
   Streptidine 6-phosphate + Deoxyribose <=> 2-Deoxy-D-ribose 5-phosphate + Streptidine

102823. R100764
   Streptomycin 6-phosphate + Deoxyribose <=> Streptomycin + 2-Deoxy-D-ribose 5-phosphate

102824. R98360
   Adenosine 2'-phosphate + Streptomycin 6-phosphate <=> Streptomycin + Adenosine 2',5'-bisphosphate

102825. R95161
   2-Deoxy-D-ribose 1-phosphate + Adenosine 2',5'-bisphosphate <=> AMP + D-Ribose 1-diphosphate

102826. R95002
   2-Deoxy-D-ribose 1-phosphate + D-Ribose 1,5-bisphosphate <=> alpha-D-Ribose 1-phosphate + D-Ribose 1-diphosphate

102827. R95010
   2-Deoxy-D-ribose 1-phosphate + alpha-D-Glucose 1,6-bisphosphate <=> D-Glucose 6-phosphate + D-Ribose 1-diphosphate

102828. R95013
   2-Deoxy-D-ribose 1-phosphate + O-Phospho-L-serine <=> L-Serine + D-Ribose 1-diphosphate

102829. R95046
   2-Deoxy-D-ribose 1-phosphate + N-Acyl-D-mannosamine 6-phosphate <=> N-Acyl-D-mannosamine + D-Ribose 1-diphosphate

102830. R95047
   2-Deoxy-D-ribose 1-phosphate + alpha,alpha'-Trehalose 6-phosphate <=> alpha,alpha-Trehalose + D-Ribose 1-diphosphate

102831. R95059
   2-Deoxy-D-ribose 1-phosphate + D-Ribitol 5-phosphate <=> Xylitol + D-Ribose 1-diphosphate

102832. R88097
   Xylitol + alpha,alpha'-Trehalose 6-phosphate <=> D-Ribitol 5-phosphate + alpha,alpha-Trehalose

102833. R88139
   Xylitol + 3'-Phosphopolynucleotide <=> tRNA + D-Ribitol 5-phosphate

102834. R87941
   Thiamine + 3'-Phosphopolynucleotide <=> tRNA + Thiamin monophosphate

102835. R89205
   (R)-Mevalonate + 3'-Phosphopolynucleotide <=> tRNA + (R)-5-Phosphomevalonate

102836. R90670
   Cytidine + 3'-Phosphopolynucleotide <=> CMP + tRNA

102837. R91678
   Pyridoxamine + 3'-Phosphopolynucleotide <=> tRNA + Pyridoxamine phosphate

102838. R91667
   Pyridoxamine + (6S)-6beta-Hydroxy-1,4,5,6-tetrahydronicotinamide-adenine dinucleotide phosphate <=> Pyridoxamine phosphate + (6S)-6beta-Hydroxy-1,4,5,6-tetrahydronicotinamide-adenine dinucleotide

102839. R92357
   2-Deoxy-D-glucose + (6S)-6beta-Hydroxy-1,4,5,6-tetrahydronicotinamide-adenine dinucleotide phosphate <=> (6S)-6beta-Hydroxy-1,4,5,6-tetrahydronicotinamide-adenine dinucleotide + 2-Deoxy-D-glucose 6-phosphate

102840. R94108
   N-Acyl-D-mannosamine + (6S)-6beta-Hydroxy-1,4,5,6-tetrahydronicotinamide-adenine dinucleotide phosphate <=> N-Acyl-D-mannosamine 6-phosphate + (6S)-6beta-Hydroxy-1,4,5,6-tetrahydronicotinamide-adenine dinucleotide

102841. R95111
   2-Deoxy-D-ribose 1-phosphate + (6S)-6beta-Hydroxy-1,4,5,6-tetrahydronicotinamide-adenine dinucleotide phosphate <=> (6S)-6beta-Hydroxy-1,4,5,6-tetrahydronicotinamide-adenine dinucleotide + D-Ribose 1-diphosphate

102842. R96208
   dCDP + (6S)-6beta-Hydroxy-1,4,5,6-tetrahydronicotinamide-adenine dinucleotide phosphate <=> dCTP + (6S)-6beta-Hydroxy-1,4,5,6-tetrahydronicotinamide-adenine dinucleotide

102843. R96803
   Sphinganine + (6S)-6beta-Hydroxy-1,4,5,6-tetrahydronicotinamide-adenine dinucleotide phosphate <=> Sphinganine 1-phosphate + (6S)-6beta-Hydroxy-1,4,5,6-tetrahydronicotinamide-adenine dinucleotide

102844. R97625
   L-Histidinol + (6S)-6beta-Hydroxy-1,4,5,6-tetrahydronicotinamide-adenine dinucleotide phosphate <=> L-Histidinol phosphate + (6S)-6beta-Hydroxy-1,4,5,6-tetrahydronicotinamide-adenine dinucleotide

102845. R97783
   L-Rhamnulose + (6S)-6beta-Hydroxy-1,4,5,6-tetrahydronicotinamide-adenine dinucleotide phosphate <=> L-Fuculose 1-phosphate + (6S)-6beta-Hydroxy-1,4,5,6-tetrahydronicotinamide-adenine dinucleotide

102846. R98404
   Adenosine 2'-phosphate + (6S)-6beta-Hydroxy-1,4,5,6-tetrahydronicotinamide-adenine dinucleotide phosphate <=> Adenosine 2',5'-bisphosphate + (6S)-6beta-Hydroxy-1,4,5,6-tetrahydronicotinamide-adenine dinucleotide

102847. R95162
   2-Deoxy-D-ribose 1-phosphate + Adenosine 2',5'-bisphosphate <=> Adenosine 2'-phosphate + D-Ribose 1-diphosphate

102848. R95067
   2-Deoxy-D-ribose 1-phosphate + 3'-Ribonucleotide <=> Nucleoside + D-Ribose 1-diphosphate

102849. R95071
   2-Deoxy-D-ribose 1-phosphate + 5-Amino-6-(5'-phospho-D-ribitylamino)uracil <=> 5-Amino-6-(1-D-ribitylamino)uracil + D-Ribose 1-diphosphate

102850. R95913
   alpha,alpha'-Trehalose 6-phosphate + 5-Amino-6-(1-D-ribitylamino)uracil <=> alpha,alpha-Trehalose + 5-Amino-6-(5'-phospho-D-ribitylamino)uracil

102851. R96186
   dCDP + 5-Amino-6-(5'-phospho-D-ribitylamino)uracil <=> dCTP + 5-Amino-6-(1-D-ribitylamino)uracil

102852. R96773
   Sphinganine + 5-Amino-6-(5'-phospho-D-ribitylamino)uracil <=> Sphinganine 1-phosphate + 5-Amino-6-(1-D-ribitylamino)uracil

102853. R97607
   L-Histidinol + 5-Amino-6-(5'-phospho-D-ribitylamino)uracil <=> L-Histidinol phosphate + 5-Amino-6-(1-D-ribitylamino)uracil

102854. R97765
   L-Rhamnulose + 5-Amino-6-(5'-phospho-D-ribitylamino)uracil <=> L-Fuculose 1-phosphate + 5-Amino-6-(1-D-ribitylamino)uracil

102855. R98386
   Adenosine 2'-phosphate + 5-Amino-6-(5'-phospho-D-ribitylamino)uracil <=> Adenosine 2',5'-bisphosphate + 5-Amino-6-(1-D-ribitylamino)uracil

102856. R95163
   2-Deoxy-D-ribose 1-phosphate + Adenosine 2',5'-bisphosphate <=> AMP + 2-Deoxy-D-ribose 1,5-bisphosphate

102857. R95153
   2-Deoxy-D-ribose 1-phosphate + D-Galactosamine 1-phosphate <=> D-Glucosamine + 2-Deoxy-D-ribose 1,5-bisphosphate

102858. R92377
   2-Deoxy-D-glucose + D-Galactosamine 1-phosphate <=> D-Glucosamine + 2-Deoxy-D-glucose 6-phosphate

102859. R94128
   N-Acyl-D-mannosamine + D-Galactosamine 1-phosphate <=> D-Glucosamine + N-Acyl-D-mannosamine 6-phosphate

102860. R95152
   2-Deoxy-D-ribose 1-phosphate + D-Galactosamine 1-phosphate <=> D-Glucosamine + D-Ribose 1-diphosphate

102861. R96229
   dCDP + D-Galactosamine 1-phosphate <=> D-Glucosamine + dCTP

102862. R96827
   Sphinganine + D-Galactosamine 1-phosphate <=> D-Glucosamine + Sphinganine 1-phosphate

102863. R97645
   L-Histidinol + D-Galactosamine 1-phosphate <=> D-Glucosamine + L-Histidinol phosphate

102864. R97803
   L-Rhamnulose + D-Galactosamine 1-phosphate <=> D-Glucosamine + L-Fuculose 1-phosphate

102865. R97984
   Pantothenate + D-Galactosamine 1-phosphate <=> D-Glucosamine + D-4'-Phosphopantothenate

102866. R97983
   Pantothenate + alpha-D-Xylose 1-phosphate <=> D-Xylose + D-4'-Phosphopantothenate

102867. R96826
   Sphinganine + alpha-D-Xylose 1-phosphate <=> D-Xylose + Sphinganine 1-phosphate

102868. R97117
   Tropomyosin + Xylobiose <=> D-Xylose + D-Xylosylprotein

102869. R97435
   Prunasin + Xylobiose <=> D-Xylose + Vicianin

102870. R97107
   Tropomyosin + Vicianin <=> Prunasin + D-Xylosylprotein

102871. R96983
   Tropomyosin + Isovitexin 2''-O-arabinoside <=> Isovitexin + D-Xylosylprotein

102872. R90919
   Raffinose + Isovitexin 2''-O-beta-D-glucoside <=> Isovitexin + Lychnose

102873. R92716
   beta-D-Galactoside + Isovitexin 2''-O-arabinoside <=> Isovitexin + 6-O-(beta-D-Xylopyranosyl)-beta-D-glucopyranoside

102874. R96847
   Sphinganine + Isovitexin 2''-O-beta-D-glucoside <=> Isovitexin + D-Glucosyldihydrosphingosine

102875. R97215
   Tropomyosin + Isovitexin 2''-O-beta-D-glucoside <=> Isovitexin + O-D-Mannosylprotein

102876. R97368
   Prunasin + Isovitexin 2''-O-arabinoside <=> Isovitexin + Vicianin

102877. R97463
   Prunasin + Isovitexin 2''-O-beta-D-glucoside <=> Isovitexin + Amygdalin

102878. R106784
   Cycasin + Isovitexin 2''-O-arabinoside <=> Isovitexin + Macrozamin

102879. R107096
   Sorbose + Isovitexin 2''-O-beta-D-glucoside <=> Isovitexin + Melibiulose

102880. R107488
   Nigerose + Isovitexin 2''-O-beta-D-glucoside <=> Galactogen + Isovitexin

102881. R105376
   beta-D-Galactosyl-(1->4)-beta-D-glucosyl-(1<->1)-ceramide + Galactogen <=> beta-D-Glucosyl-(1<->1)-ceramide + (1->6)-beta-D-Galactosylgalactogen

102882. R105368
   beta-D-Galactosyl-(1->4)-beta-D-glucosyl-(1<->1)-ceramide + Jujuboside B <=> beta-D-Glucosyl-(1<->1)-ceramide + Jujuboside A

102883. R105369
   beta-D-Galactosyl-(1->4)-beta-D-glucosyl-(1<->1)-ceramide + beta-D-Glucosyl crocetin <=> beta-D-Glucosyl-(1<->1)-ceramide + beta-D-Gentiobiosyl crocetin

102884. R105370
   beta-D-Galactosyl-(1->4)-beta-D-glucosyl-(1<->1)-ceramide + Bis(beta-D-glucosyl) crocetin <=> beta-D-Glucosyl-(1<->1)-ceramide + trans-Crocetin (beta-D-glucosyl) (beta-D-gentibiosyl) ester

102885. R105371
   beta-D-Galactosyl-(1->4)-beta-D-glucosyl-(1<->1)-ceramide + Ginsenoside F2 <=> beta-D-Glucosyl-(1<->1)-ceramide + Gypenoside XVII

102886. R105372
   beta-D-Galactosyl-(1->4)-beta-D-glucosyl-(1<->1)-ceramide + 26-Deglucoprotodioscin <=> beta-D-Glucosyl-(1<->1)-ceramide + Protodioscin

102887. R105373
   beta-D-Galactosyl-(1->4)-beta-D-glucosyl-(1<->1)-ceramide + Cyanidin 3-O-(beta-D-xylosyl-(1->2)-beta-D-galactoside) <=> beta-D-Glucosyl-(1<->1)-ceramide + Cyanidin 3-O-(6''-glucosyl-2''-xylosylgalactoside)

102888. R105374
   beta-D-Galactosyl-(1->4)-beta-D-glucosyl-(1<->1)-ceramide + Ginsenoside Rd <=> beta-D-Glucosyl-(1<->1)-ceramide + Ginsenoside Rb1

102889. R105375
   beta-D-Galactosyl-(1->4)-beta-D-glucosyl-(1<->1)-ceramide + 26-Desgluco-avenacoside B <=> beta-D-Glucosyl-(1<->1)-ceramide + Avenacoside B

102890. R105377
   beta-D-Galactosyl-(1->4)-beta-D-glucosyl-(1<->1)-ceramide + Stachyose <=> beta-D-Glucosyl-(1<->1)-ceramide + Verbascose

102891. R105378
   beta-D-Galactosyl-(1->4)-beta-D-glucosyl-(1<->1)-ceramide + Nigerose <=> beta-D-Glucosyl-(1<->1)-ceramide + Galactogen

102892. R105380
   beta-D-Galactosyl-(1->4)-beta-D-glucosyl-(1<->1)-ceramide + Sorbose <=> beta-D-Glucosyl-(1<->1)-ceramide + Melibiulose

102893. R105381
   beta-D-Galactosyl-(1->4)-beta-D-glucosyl-(1<->1)-ceramide + Linamarin <=> beta-D-Glucosyl-(1<->1)-ceramide + Linustatin

102894. R105383
   beta-D-Galactosyl-(1->4)-beta-D-glucosyl-(1<->1)-ceramide + 2-Acylglycerol <=> beta-D-Glucosyl-(1<->1)-ceramide + 2-Acyl-3-O-(beta-D-galactosyl)-sn-glycerol

102895. R105384
   beta-D-Galactosyl-(1->4)-beta-D-glucosyl-(1<->1)-ceramide + 1-Alkyl-2-acylglycerol <=> beta-D-Glucosyl-(1<->1)-ceramide + Galactosyl-1-alkyl-2-acylglycerol

102896. R105386
   beta-D-Galactosyl-(1->4)-beta-D-glucosyl-(1<->1)-ceramide + 1,2-Diacyl-3-beta-D-galactosyl-sn-glycerol <=> beta-D-Glucosyl-(1<->1)-ceramide + Digalactosyl-diacylglycerol

102897. R105387
   beta-D-Galactosyl-(1->4)-beta-D-glucosyl-(1<->1)-ceramide + 2-(2-Hydroxyacyl)sphingosine <=> beta-D-Glucosyl-(1<->1)-ceramide + 1-(beta-D-Galactosyl)-2-(2-hydroxyacyl)sphingosine

102898. R105388
   beta-D-Galactosyl-(1->4)-beta-D-glucosyl-(1<->1)-ceramide + 6F-alpha-D-Galactosylsucrose <=> beta-D-Glucosyl-(1<->1)-ceramide + Sesamose

102899. R105392
   beta-D-Galactosyl-(1->4)-beta-D-glucosyl-(1<->1)-ceramide + N-Acetyl-beta-D-glucosaminyl-1,2-alpha-D-mannosyl-1,3-(R1)-beta-D-mannosyl-R2 <=> beta-D-Glucosyl-(1<->1)-ceramide + alpha-D-Mannosyl-1,6-(N-acetyl-beta-D-glucosaminyl-1,2-alpha-D-mannosyl-1,3)-beta-D-mannosyl-R

102900. R105393
   beta-D-Galactosyl-(1->4)-beta-D-glucosyl-(1<->1)-ceramide + Verbascose <=> beta-D-Glucosyl-(1<->1)-ceramide + alpha-Galactosyl-(1-6)-alpha-galactosyl-(1-6)-alpha-galactosyl-(1-6)-alpha-galactosyl-(1-6)-alpha-glucosyl-(1-2)-beta-fructose

102901. R105394
   beta-D-Galactosyl-(1->4)-beta-D-glucosyl-(1<->1)-ceramide + 4-Hydroxyphenylethanol <=> beta-D-Glucosyl-(1<->1)-ceramide + Salidroside

102902. R105395
   beta-D-Galactosyl-(1->4)-beta-D-glucosyl-(1<->1)-ceramide + Sarsasapogenin 3-O-4G-rhamnosylsophoroside <=> beta-D-Glucosyl-(1<->1)-ceramide + Parillin

102903. R105396
   beta-D-Galactosyl-(1->4)-beta-D-glucosyl-(1<->1)-ceramide + Melezitose <=> beta-D-Glucosyl-(1<->1)-ceramide + Isolychnose

102904. R105397
   beta-D-Galactosyl-(1->4)-beta-D-glucosyl-(1<->1)-ceramide + Lotaustralin <=> beta-D-Glucosyl-(1<->1)-ceramide + Neolinustatin

102905. R105398
   beta-D-Galactosyl-(1->4)-beta-D-glucosyl-(1<->1)-ceramide + Geniposide <=> beta-D-Glucosyl-(1<->1)-ceramide + Genipin 1-beta-gentiobioside

102906. R105399
   beta-D-Galactosyl-(1->4)-beta-D-glucosyl-(1<->1)-ceramide + Verbascoside <=> beta-D-Glucosyl-(1<->1)-ceramide + Echinacoside

102907. R105400
   beta-D-Galactosyl-(1->4)-beta-D-glucosyl-(1<->1)-ceramide + Patrinoside <=> beta-D-Glucosyl-(1<->1)-ceramide + Kanokoside D

102908. R105417
   beta-D-Galactosyl-(1->4)-beta-D-glucosyl-(1<->1)-ceramide + GM4 <=> beta-D-Glucosyl-(1<->1)-ceramide + alpha-N-Acetylneuraminyl-2,6-beta-galactosyl-1,4-beta-D-glucosylceramide

102909. R112533
   1-Alkyl-2-acylglycerol + Lactosylceramide sulfate <=> beta-D-Glucosyl-(1<->1)-ceramide + Seminolipid

102910. R114027
   AMP + Sulfatide <=> Adenylyl sulfate + beta-D-Glucosyl-(1<->1)-ceramide

102911. R114110
   D-Glucose + Sulfatide <=> D-Galactose 6-sulfate + beta-D-Glucosyl-(1<->1)-ceramide

102912. R114192
   UDP-N-acetyl-alpha-D-glucosamine|UDP-N-acetyl-D-glucosamine|UDP-N-acetylglucosamine| + Sulfatide <=> beta-D-Glucosyl-(1<->1)-ceramide + UDP-N-acetyl-D-galactosamine 4-sulfate

102913. R114273
   L-Serine + Sulfatide <=> beta-D-Glucosyl-(1<->1)-ceramide + L-Serine O-sulfate

102914. R114354
   Alcohol + Sulfatide <=> beta-D-Glucosyl-(1<->1)-ceramide + Alkyl sulfate

102915. R114434
   Ascorbate + Sulfatide <=> beta-D-Glucosyl-(1<->1)-ceramide + Ascorbate 2-sulfate

102916. R114512
   Choline + Sulfatide <=> Choline sulfate + beta-D-Glucosyl-(1<->1)-ceramide

102917. R114591
   Methanol + Sulfatide <=> beta-D-Glucosyl-(1<->1)-ceramide + Monomethyl sulfate

102918. R114723
   N-Acetyl-D-glucosamine + Sulfatide <=> beta-D-Glucosyl-(1<->1)-ceramide + N-Acetylglucosamine 4-sulfate

102919. R114724
   N-Acetyl-D-glucosamine + Sulfatide <=> beta-D-Glucosyl-(1<->1)-ceramide + N-Acetyl-D-glucosamine 6-sulfate

102920. R114816
   Phenol + Sulfatide <=> Aryl sulfate + beta-D-Glucosyl-(1<->1)-ceramide

102921. R114889
   Glycerone + Sulfatide <=> beta-D-Glucosyl-(1<->1)-ceramide + Glycerone sulfate

102922. R114961
   (S)-Lactate + Sulfatide <=> beta-D-Glucosyl-(1<->1)-ceramide + (S)-2-O-Sulfolactate

102923. R115032
   Cholesterol + Sulfatide <=> beta-D-Glucosyl-(1<->1)-ceramide + Cholesterol sulfate

102924. R115102
   D-Glucuronate + Sulfatide <=> beta-D-Glucosyl-(1<->1)-ceramide + L-Iduronate 2-sulfate

102925. R115124
   beta-D-Glucosyl-(1<->1)-ceramide <=> Methanol + Sulfatide

102926. R114555
   Methanol + Chondroitin 4-sulfate <=> Chondroitin + Monomethyl sulfate

102927. R114556
   Methanol + Chondroitin 6-sulfate <=> Chondroitin + Monomethyl sulfate

102928. R114557
   Methanol + Quercetin 3,3'-bissulfate <=> Quercetin 3-sulfate + Monomethyl sulfate

102929. R114559
   Methanol + Quercetin 3-sulfate <=> Quercetin + Monomethyl sulfate

102930. R114562
   Methanol + Aryl sulfate <=> Phenol + Monomethyl sulfate

102931. R114159
   Phenol + UDP-N-acetyl-D-galactosamine 4-sulfate <=> UDP-N-acetyl-alpha-D-glucosamine|UDP-N-acetyl-D-glucosamine|UDP-N-acetylglucosamine| + Aryl sulfate

102932. R96703
   Sphinganine + UDP-N-acetyl-alpha-D-glucosamine 3'-phosphate <=> UDP-N-acetyl-alpha-D-glucosamine|UDP-N-acetyl-D-glucosamine|UDP-N-acetylglucosamine| + Sphinganine 1-phosphate

102933. R97564
   L-Histidinol + UDP-N-acetyl-alpha-D-glucosamine 3'-phosphate <=> UDP-N-acetyl-alpha-D-glucosamine|UDP-N-acetyl-D-glucosamine|UDP-N-acetylglucosamine| + L-Histidinol phosphate

102934. R97723
   L-Rhamnulose + UDP-N-acetyl-alpha-D-glucosamine 3'-phosphate <=> UDP-N-acetyl-alpha-D-glucosamine|UDP-N-acetyl-D-glucosamine|UDP-N-acetylglucosamine| + L-Fuculose 1-phosphate

102935. R98345
   Adenosine 2'-phosphate + UDP-N-acetyl-alpha-D-glucosamine 3'-phosphate <=> UDP-N-acetyl-alpha-D-glucosamine|UDP-N-acetyl-D-glucosamine|UDP-N-acetylglucosamine| + Adenosine 2',5'-bisphosphate

102936. R95164
   2-Deoxy-D-ribose 1-phosphate + Adenosine 2',5'-bisphosphate <=> Adenosine 2'-phosphate + 2-Deoxy-D-ribose 1,5-bisphosphate

102937. R95157
   2-Deoxy-D-ribose 1-phosphate + alpha-D-Glucose 3-phosphate <=> D-Glucose + 2-Deoxy-D-ribose 1,5-bisphosphate

102938. R94130
   N-Acyl-D-mannosamine + alpha-D-Glucose 3-phosphate <=> D-Glucose + N-Acyl-D-mannosamine 6-phosphate

102939. R95156
   2-Deoxy-D-ribose 1-phosphate + alpha-D-Glucose 3-phosphate <=> D-Glucose + D-Ribose 1-diphosphate

102940. R95910
   alpha,alpha'-Trehalose 6-phosphate + Tricalcium phosphate <=> Orthophosphate + D-Glucose + alpha-D-Glucose 1,6-bisphosphate

102941. R96157
   dCDP + alpha-D-Glucose 1,6-bisphosphate <=> D-Glucose 6-phosphate + dCTP

102942. R96153
   dCDP + D-Ribose 1,5-bisphosphate <=> dCTP + alpha-D-Ribose 1-phosphate

102943. R96159
   dCDP + O-Phospho-L-serine <=> L-Serine + dCTP

102944. R96161
   dCDP + 2,3-Bisphospho-D-glycerate <=> dCTP + 2-Phospho-D-glycerate

102945. R96179
   dCDP + D-Ribitol 5-phosphate <=> Xylitol + dCTP

102946. R88187
   Xylitol + Phosphatidylinositol-3,4,5-trisphosphate <=> D-Ribitol 5-phosphate + 1-Phosphatidyl-D-myo-inositol 4,5-bisphosphate

102947. R87996
   Thiamine + Phosphatidylinositol-3,4,5-trisphosphate <=> Thiamin monophosphate + 1-Phosphatidyl-D-myo-inositol 4,5-bisphosphate

102948. R88703
   Mannitol + Phosphatidylinositol-3,4,5-trisphosphate <=> D-Mannitol 1-phosphate + 1-Phosphatidyl-D-myo-inositol 4,5-bisphosphate

102949. R89260
   (R)-Mevalonate + Phosphatidylinositol-3,4,5-trisphosphate <=> (R)-5-Phosphomevalonate + 1-Phosphatidyl-D-myo-inositol 4,5-bisphosphate

102950. R90697
   Cytidine + Phosphatidylinositol-3,4,5-trisphosphate <=> CMP + 1-Phosphatidyl-D-myo-inositol 4,5-bisphosphate

102951. R91711
   Pyridoxamine + 1-Phosphatidyl-D-myo-inositol 4,5-bisphosphate <=> Pyridoxamine phosphate + 1-Phosphatidyl-1D-myo-inositol 3-phosphate

102952. R91747
   Pyridoxamine + 1-Phosphatidyl-1D-myo-inositol 3,5-bisphosphate <=> Pyridoxamine phosphate + 1-Phosphatidyl-1D-myo-inositol 3-phosphate

102953. R92255
   Propane-1,2-diol + 1-Phosphatidyl-1D-myo-inositol 3,5-bisphosphate <=> Propane-1,2-diol 1-phosphate + 1-Phosphatidyl-1D-myo-inositol 3-phosphate

102954. R92248
   Propane-1,2-diol + 1-Deoxy-D-xylulose 5-phosphate <=> Propane-1,2-diol 1-phosphate + 1-Deoxy-D-xylulose

102955. R92249
   Propane-1,2-diol + Clindamycin phosphate <=> Propane-1,2-diol 1-phosphate + Clindamycin

102956. R92250
   Propane-1,2-diol + Kanosamine 6-phosphate <=> Propane-1,2-diol 1-phosphate + Kanosamine

102957. R92252
   Propane-1,2-diol + D-glycero-beta-D-manno-Heptose 1,7-bisphosphate <=> Propane-1,2-diol 1-phosphate + D-glycero-beta-D-manno-Heptose 7-phosphate

102958. R92253
   Propane-1,2-diol + D-glycero-beta-D-manno-Heptose 1,7-bisphosphate <=> Propane-1,2-diol 1-phosphate + D-glycero-beta-D-manno-Heptose 1-phosphate

102959. R92254
   Propane-1,2-diol + 2-(alpha-D-Mannosyl)-3-phosphoglycerate <=> Propane-1,2-diol 1-phosphate + 2(alpha-D-Mannosyl)-D-glycerate

102960. R92259
   Propane-1,2-diol + Nicotinic acid adenine dinucleotide phosphate <=> Deamino-NAD+ + Propane-1,2-diol 1-phosphate

102961. R127568
   Orthophosphate + Propane-1,2-diol <=> H2O + Propane-1,2-diol 1-phosphate

102962. R89283
   (R)-Mevalonate + Nicotinic acid adenine dinucleotide phosphate <=> Deamino-NAD+ + (R)-5-Phosphomevalonate

102963. R90423
   NDP + Nicotinic acid adenine dinucleotide phosphate <=> Nucleoside triphosphate + Deamino-NAD+

102964. R107966
   NDP-hexose + Tricalcium phosphate <=> Orthophosphate + D-Glucose + Nucleoside triphosphate

102965. R127532
   H2O + 5'-Triphospho-[mRNA] <=> Nucleoside triphosphate + 5'-Phosphodinucleotide

102966. R127656
   H2O + Nucleoside triphosphate <=> Polyphosphate + Nucleoside

102967. R90220
   NDP + Tricalcium phosphate <=> Orthophosphate + Polyphosphate + Nucleoside

102968. R94013
   Dolichyl diphosphate + Tricalcium phosphate <=> Orthophosphate + Dolichol + Polyphosphate

102969. R94009
   Dolichyl diphosphate + 5-Hydroxymethyldeoxycytidylate <=> Dolichol + 2'-Deoxy-5-hydroxymethylcytidine-5'-triphosphate

102970. R94014
   Dolichyl diphosphate + 3'-Keto-3'-deoxy-AMP <=> Dolichol + 3'-Keto-3'-deoxy-ATP

102971. R94016
   Dolichyl diphosphate + Geranylgeraniol <=> Geranylgeranyl diphosphate + Dolichol

102972. R90224
   NDP + Geranylgeraniol <=> Geranylgeranyl diphosphate + Nucleoside

102973. R96105
   dCDP + Geranylgeraniol <=> Geranylgeranyl diphosphate + Deoxycytidine

102974. R103066
   Guanosine 3',5'-bis(diphosphate) + Geranylgeraniol <=> GDP + Geranylgeranyl diphosphate

102975. R105673
   XDP + Geranylgeraniol <=> Geranylgeranyl diphosphate + Xanthosine

102976. R99265
   Thiamin monophosphate + XDP <=> Xanthosine + Thiamin triphosphate

102977. R100438
   Streptidine 6-phosphate + Xanthosine <=> Xanthosine 5'-phosphate + Streptidine

102978. R94621
   Xanthosine 5'-phosphate + Guanosine 3',5'-bis(diphosphate) <=> GDP + XTP

102979. R94625
   Xanthosine 5'-phosphate + dUDP <=> Deoxyuridine + XTP

102980. R99267
   Thiamin monophosphate + dUDP <=> Deoxyuridine + Thiamin triphosphate

102981. R99262
   Thiamin monophosphate + Guanosine 3',5'-bis(diphosphate) <=> GDP + Thiamin triphosphate

102982. R99303
   Thiamin monophosphate + (5')ppPur-mRNA <=> tRNA + Thiamin triphosphate

102983. R99308
   Thiamin monophosphate + Guanosine 3'-diphosphate 5'-triphosphate <=> GTP + Thiamin triphosphate

102984. R99338
   Thiamin monophosphate + Deoxynucleoside diphosphate <=> Deoxynucleoside + Thiamin triphosphate

102985. R95562
   Deoxynucleoside 3'-phosphate + 2'-Deoxy-5-hydroxymethylcytidine-5'-diphosphate <=> Deoxynucleoside + 2'-Deoxy-5-hydroxymethylcytidine-5'-triphosphate

102986. R95563
   Deoxynucleoside 3'-phosphate + Kanosamine <=> Deoxynucleoside + Kanosamine 6-phosphate

102987. R95564
   Deoxynucleoside 3'-phosphate + L-Arabinose <=> D-Arabinose 5-phosphate + Deoxynucleoside

102988. R95565
   Deoxynucleoside 3'-phosphate + 2(alpha-D-Mannosyl)-D-glycerate <=> Deoxynucleoside + 2-(alpha-D-Mannosyl)-3-phosphoglycerate

102989. R95567
   Deoxynucleoside 3'-phosphate + 2-(beta-D-Glucosyl)-sn-glycerol <=> Deoxynucleoside + 2-(alpha-D-Galactosyl)-sn-glycerol 3-phosphate

102990. R95568
   Deoxynucleoside 3'-phosphate + Anandamide <=> Deoxynucleoside + Phospho-anandamide

102991. R94904
   beta-D-Fructose 2,6-bisphosphate + Anandamide <=> beta-D-Fructose 2-phosphate + Phospho-anandamide

102992. R95946
   alpha,alpha'-Trehalose 6-phosphate + Anandamide <=> alpha,alpha-Trehalose + Phospho-anandamide

102993. R96699
   Sphinganine + Phospho-anandamide <=> Sphinganine 1-phosphate + Anandamide

102994. R97562
   L-Histidinol + Phospho-anandamide <=> L-Histidinol phosphate + Anandamide

102995. R97721
   L-Rhamnulose + Phospho-anandamide <=> L-Fuculose 1-phosphate + Anandamide

102996. R98317
   Adenosine 2'-phosphate + Anandamide <=> Adenosine + Phospho-anandamide

102997. R98343
   Adenosine 2'-phosphate + Phospho-anandamide <=> Adenosine 2',5'-bisphosphate + Anandamide

102998. R95840
   alpha,alpha'-Trehalose 6-phosphate + Adenosine 2'-phosphate <=> alpha,alpha-Trehalose + Adenosine 2',5'-bisphosphate

102999. R96234
   dCDP + Adenosine 2',5'-bisphosphate <=> AMP + dCTP

103000. R96184
   dCDP + 3'-Ribonucleotide <=> dCTP + Nucleoside

103001. R96188
   dCDP + Dihydrostreptomycin 6,3''-bis-phosphate <=> dCTP + Dihydrostreptomycin 3''-phosphate

103002. R95074
   2-Deoxy-D-ribose 1-phosphate + Dihydrostreptomycin 6,3''-bis-phosphate <=> Dihydrostreptomycin 3''-phosphate + D-Ribose 1-diphosphate

103003. R95181
   2-Deoxy-D-ribose 1-phosphate + Dihydrostreptomycin 3''-phosphate <=> Dihydrostreptomycin + D-Ribose 1-diphosphate

103004. R95091
   2-Deoxy-D-ribose 1-phosphate + 5'-Phospho-DNA <=> DNA + D-Ribose 1-diphosphate

103005. R96197
   dCDP + 5'-Phospho-DNA <=> DNA + dCTP

103006. R96772
   Sphinganine + Glucosylated DNA <=> DNA + D-Glucosyldihydrosphingosine

103007. R96681
   Sphinganine + 6-O-Glc-paromamine <=> Paromamine + D-Glucosyldihydrosphingosine

103008. R90776
   Raffinose + 6-O-Glc-paromamine <=> Paromamine + Lychnose

103009. R92724
   beta-D-Galactoside + Gentamicin A2 <=> Paromamine + 6-O-(beta-D-Xylopyranosyl)-beta-D-glucopyranoside

103010. R96992
   Tropomyosin + Gentamicin A2 <=> Paromamine + D-Xylosylprotein

103011. R97014
   Tropomyosin + 6-O-Glc-paromamine <=> Paromamine + O-D-Mannosylprotein

103012. R97373
   Prunasin + Gentamicin A2 <=> Paromamine + Vicianin

103013. R97392
   Prunasin + 6-O-Glc-paromamine <=> Paromamine + Amygdalin

103014. R98931
   Polyprenyl phosphate + 6-O-Glc-paromamine <=> Paromamine + Polyprenylphosphate-glucose

103015. R106786
   Cycasin + Gentamicin A2 <=> Paromamine + Macrozamin

103016. R106973
   Sorbose + 6-O-Glc-paromamine <=> Paromamine + Melibiulose

103017. R107436
   Nigerose + 6-O-Glc-paromamine <=> Galactogen + Paromamine

103018. R107015
   Sorbose + Galactogen <=> Isomaltose + Melibiulose

103019. R106935
   Sorbose + Flavonol 3-O-beta-D-glucosyl-(1->2)-beta-D-glucoside <=> Flavonol 3-O-D-galactoside + Melibiulose

103020. R106939
   Sorbose + k-Strophanthin-beta <=> Cymarin + Melibiulose

103021. R106942
   Sorbose + Pelargonidin 3-O-sophoroside <=> Pelargonidin 3-O-glucoside + Melibiulose

103022. R106943
   Sorbose + Cyanidin 3-O-sophoroside <=> Chrysanthemin + Melibiulose

103023. R106944
   Sorbose + Delphinidin 3-O-sophoroside <=> Delphinidin 3-O-glucoside + Melibiulose

103024. R106949
   Sorbose + Kanokoside C <=> Kanokoside A + Melibiulose

103025. R107374
   Nigerose + Kanokoside A <=> D-Glucose + Kanokoside C

103026. R107416
   Nigerose + Kanokoside C <=> Galactogen + Kanokoside A

103027. R107827
   Linamarin + Kanokoside C <=> Linustatin + Kanokoside A

103028. R107984
   Stachyose + Kanokoside C <=> Verbascose + Kanokoside A

103029. R108376
   Galactogen + Kanokoside A <=> Isomaltose + Kanokoside C

103030. R108420
   Galactogen + Kanokoside C <=> (1->6)-beta-D-Galactosylgalactogen + Kanokoside A

103031. R108958
   Glucomannan + Kanokoside A <=> Polysaccharide + Kanokoside C

103032. R109285
   Maltohexaose + Kanokoside A <=> Cellopentaose + Kanokoside C

103033. R109318
   Cellotetraose + Kanokoside A <=> Polysaccharide + Kanokoside C

103034. R109790
   Raucaffricine + Kanokoside A <=> Vomilenine + Kanokoside C

103035. R110105
   Glucomannan longer by one mannose unit + Kanokoside A <=> Glucomannan + Kanokoside C

103036. R110157
   2-Acylglycerol + Kanokoside C <=> 2-Acyl-3-O-(beta-D-galactosyl)-sn-glycerol + Kanokoside A

103037. R110537
   Methylazoxymethanol + Kanokoside C <=> Cycasin + Kanokoside A

103038. R106787
   Cycasin + Chikusetsusaponin III <=> Macrozamin + Ginsenoside Rg3

103039. R92735
   beta-D-Galactoside + Chikusetsusaponin III <=> 6-O-(beta-D-Xylopyranosyl)-beta-D-glucopyranoside + Ginsenoside Rg3

103040. R97003
   Tropomyosin + Chikusetsusaponin III <=> D-Xylosylprotein + Ginsenoside Rg3

103041. R97382
   Prunasin + Chikusetsusaponin III <=> Vicianin + Ginsenoside Rg3

103042. R97406
   Prunasin + Pelargonidin 3-O-beta-D-sambubioside <=> Vicianin + Pelargonidin 3-O-glucoside

103043. R97407
   Prunasin + Delphinidin 3-O-beta-D-sambubioside <=> Vicianin + Delphinidin 3-O-glucoside

103044. R97408
   Prunasin + Pelargonidin 5-O-beta-D-glucoside 3-O-beta-D-sambubioside <=> Vicianin + Pelargonin

103045. R97409
   Prunasin + Cyanidin 5-O-beta-D-glucoside 3-O-beta-D-sambubioside <=> Vicianin + Cyanin

103046. R97415
   Prunasin + Cyanidin 3-O-(beta-D-xylosyl-(1->2)-beta-D-galactoside) <=> Vicianin + Chrysanthemin

103047. R97442
   Prunasin + Flavonol 3-O-D-xylosylglucoside <=> Vicianin + Flavonol 3-O-D-galactoside

103048. R97443
   Prunasin + Flavonol 3-O-D-xylosylglycoside <=> Vicianin + Flavonol 3-O-D-galactoside

103049. R97466
   Prunasin + Indol-3-ylacetyl-myo-inositol L-arabinoside <=> Vicianin + Indole-3-acetyl-myo-inositol

103050. R97497
   Prunasin + Pradimicin A <=> Vicianin + Pradimicin B

103051. R97498
   Prunasin + Pradimicin C <=> Vicianin + Dexylosylpradimicin C

103052. R97499
   Prunasin + Benanomicin A <=> Vicianin + Dexylosylbenanomicin A

103053. R97500
   Prunasin + Arabino-galactose <=> D-Glucose + Vicianin

103054. R97505
   Prunasin + Proacaciberin <=> Vicianin + Proacacipetalin

103055. R97511
   Prunasin + Anthemis glycoside A <=> Vicianin + Anthemis glycoside B

103056. R97514
   Prunasin + Notoginsenoside R1 <=> Vicianin + Ginsenoside Rg1

103057. R97528
   Prunasin + Quercetin 3-(2G-xylosylrutinoside) <=> Vicianin + Rutin

103058. R97530
   Prunasin + Paeonolide <=> Vicianin + Paeonoside

103059. R97540
   Prunasin + Quercetin 3-O-[beta-D-xylosyl-(1->2)-beta-D-glucoside] <=> Vicianin + Quercetin 3-O-glucoside

103060. R109034
   Vicianin + Tricalcium phosphate <=> Orthophosphate + Prunasin + alpha-D-Xylose 1-phosphate

103061. R97644
   L-Histidinol + alpha-D-Xylose 1-phosphate <=> D-Xylose + L-Histidinol phosphate

103062. R97802
   L-Rhamnulose + alpha-D-Xylose 1-phosphate <=> D-Xylose + L-Fuculose 1-phosphate

103063. R98111
   Deoxycytidine + alpha-D-Xylose 1-phosphate <=> D-Xylose + dCMP

103064. R98423
   Adenosine 2'-phosphate + alpha-D-Xylose 1-phosphate <=> D-Xylose + Adenosine 2',5'-bisphosphate

103065. R98841
   Dihydrostreptomycin + alpha-D-Xylose 1-phosphate <=> D-Xylose + Dihydrostreptomycin 3'alpha-phosphate

103066. R99056
   Polyprenyl phosphate + alpha-D-Xylose 1-phosphate <=> D-Xylose + Geranyl diphosphate

103067. R99336
   Thiamin monophosphate + alpha-D-Xylose 1-phosphate <=> Thiamin diphosphate + D-Xylose

103068. R99500
   alpha,alpha-Trehalose + alpha-D-Xylose 1-phosphate <=> D-Xylose + alpha,alpha'-Trehalose 6-phosphate

103069. R99625
   D-Fructose 1-phosphate + alpha-D-Xylose 1-phosphate <=> D-Xylose + D-Fructose 1,6-bisphosphate